Citric acid cycle in Staphylococcus aureus PPUKM 775 2009
Subsystem of AGORA2 Staphylococcus aureus PPUKM 775 2009, a genome-scale metabolic model of Staphylococcus aureus PPUKM 775 2009, version 2.01. It holds 20 reactions and 24 genes.

reaction | equation | compartment | EC | gene rule | PMID
ACONTa: aconitase (half-reaction A, Citrate hydro-lyase) | Citrate <=> cis-Aconitate + Water | cytosol | 4.2.1.3 | unknown gene and C769_RS0106235 | -
ACONTb: aconitase (half-reaction B, Isocitrate hydro-lyase) | cis-Aconitate + Water <=> Isocitrate | cytosol | 4.2.1.3 | C769_RS0106235 and unknown gene | -
ICDHxi: isocitrate dehydrogenase NAD irreversible | Isocitrate + Nicotinamide adenine dinucleotide => 2-Oxoglutarate + Carbon dioxide + Nicotinamide adenine dinucleotide - reduced | cytosol | - | - | -
OOR2r: 2-oxoglutarate synthase (rev) | Carbon dioxide + Reduced ferredoxin + Succinyl-CoA <=> 2-Oxoglutarate + Coenzyme A + Oxidized ferredoxin + proton | cytosol | 1.2.7.3 | 1235278.3.1208_14.peg or 1235278.3.1209_15.peg or 1235278.3.1210_15.peg | -
r0163c: 2-oxoglutarate dehydrogenase | 2-Oxoglutarate + proton + Thiamine diphosphate => 3-Carboxy-1-hydroxypropyl-ThPP + Carbon dioxide | cytosol | 1.2.4.2 | 1235278.3.1342_12.peg or 1235278.3.1343_11.peg | -
3CARLPDH: 3-Carboxy-1-hydroxypropyl-ThPP:lipoamide | 3-Carboxy-1-hydroxypropyl-ThPP + lipoamide <=> S-Succinyldihydrolipoamide + Thiamine diphosphate | cytosol | 1.2.4.2 | 1235278.3.1342_12.peg or 1235278.3.1343_11.peg | -
ICDHy: Isocitrate Dehydrogenase (NADP) | Isocitrate + Nicotinamide adenine dinucleotide phosphate => 2-Oxoglutarate + Carbon dioxide + Nicotinamide adenine dinucleotide phosphate - reduced | cytosol | 1.1.1.42 | 1235278.3.1680_7.peg | -
OAASr: Oxaloacetate synthase, reversible | Citrate + Coenzyme A + proton <=> Acetyl-CoA + Water + Oxaloacetate | cytosol | 2.3.3.1, 2.3.3.3, 4.1.3.7 | 1235278.3.1681.peg or 1235278.3.1682.peg | -
MDH: Malate Dehydrogenase | L-malate + Nicotinamide adenine dinucleotide <=> proton + Nicotinamide adenine dinucleotide - reduced + Oxaloacetate | cytosol | 1.1.1.299, 1.1.1.37 | 1235278.3.228_38.peg or 1235278.3.2798_38.peg | -
PPCK: phosphoenolpyruvate carboxykinase | ATP + Oxaloacetate => ADP + Carbon dioxide + Phosphoenolpyruvate | cytosol | 4.1.1.49 | 1235278.3.1775_20.peg | -
SUCD1: succinate dehydrogenase | Flavin adenine dinucleotide oxidized + Succinate <=> Flavin adenine dinucleotide reduced + Fumarate | cytosol | 1.3.5.2 | C769_RS0105150 and C769_RS0105140 and C769_RS0105145 | -
FUM: Fumarase | Fumarate + Water <=> L-malate | cytosol | 4.2.1.2 | 1235278.3.1836_36.peg | -
MALFADOi: (S)-Malate:FAD oxidoreductase, irreversible | Flavin adenine dinucleotide oxidized + L-malate => Flavin adenine dinucleotide reduced + Oxaloacetate | cytosol | - | C769_RS0113945 or C769_RS0112670 | -
MDH2: Malate dehydrogenase (ubiquinone 8 as acceptor) | L-malate + Ubiquinone-8 => Oxaloacetate + Ubiquinol-8 | cytosol | 1.1.5.4 | 1235278.3.2544_40.peg | -
MDH3: Malate dehydrogenase (menaquinone 8 as acceptor) | L-malate + Menaquinone 8 => Menaquinol 8 + Oxaloacetate | cytosol | 1.1.5.4 | 1235278.3.2544_40.peg | -
SUCD4: succinate dehyrdogenase | Flavin adenine dinucleotide reduced + Ubiquinone-8 <=> Flavin adenine dinucleotide oxidized + Ubiquinol-8 | cytosol | 1.3.99.1 | (C769_RS0105145 and C769_RS0105150) or C769_RS0105140 | -
SUCDi: succinate dehydrogenase (irreversible) | Ubiquinone-8 + Succinate => Fumarate + Ubiquinol-8 | cytosol | 1.3.5.2 | 1235278.3.1059_32.peg or 1235278.3.1060_27.peg or 1235278.3.1061_28.peg | -
SUCDimq: succinate dehydrogenase (irreversible) (menaquinone8) | Menaquinone 8 + Succinate => Fumarate + Menaquinol 8 | cytosol | - | 1235278.3.1059_32.peg or 1235278.3.1060_27.peg or 1235278.3.1061_28.peg | -
SUCOAS: succinyl-CoA synthetase (ADP-forming) | ATP + Coenzyme A + Succinate <=> ADP + hydrogenphosphate + Succinyl-CoA | cytosol | 6.2.1.5 | 1235278.3.1163_21.peg or 1235278.3.1164_20.peg | -
r0556ci: succinyl-CoA:enzyme N6-(dihydrolipoyl)lysine S-succinyltransferase, irreversible | dihydrolipoamide + Succinyl-CoA => S-Succinyldihydrolipoamide + Coenzyme A | cytosol | - | 1235278.3.1342_12.peg or 1235278.3.1343_11.peg | -